Beta-alanine metabolism in Helicobacter pylori Hp H 1
Subsystem of AGORA2 Helicobacter pylori Hp H 1, a genome-scale metabolic model of Helicobacter pylori Hp H 1, version 2.01. It holds 3 reactions and 4 genes.
Reactions are grouped by the subsystem they have in other AGORA2 strains.

1. Aminobutyraldehyde Dehydrogenase (ABUTD), EC 1.2.1.-, 1.2.1.19, 1.2.1.3
   4-Aminobutanal + H2O + NAD+ => 4-Aminobutanoate + 2 H+ + NADH  (cytoplasm)
   Genes: WP_001923715.1 or HPHPH1_RS08205
   Rhea 19108; KEGG R02549; MetaNetX MNXR95191

2. Aspartate 1-Decarboxylase (ASP1DC), EC 4.1.1.11, 4.1.1.15
   L-aspartate + H+ => beta-alanine + CO2  (cytoplasm)
   Genes: 992058.3.52.peg
   Rhea 19500; KEGG R00489; MetaNetX MNXR96077

3. beta-Alanyl-N(pai)-methyl-L-histidine hydrolase (BAMHH)
   Anserine + H2O <=> 3-Methylhistidine + beta-alanine  (cytoplasm)
   Genes: HPHPH1_RS07730